One subsystem of AGORA2 Staphylococcus aureus subsp aureus CIGC340D, a genome-scale metabolic model of Staphylococcus aureus subsp aureus CIGC340D, version 2.01: 67 reactions and 30 genes.

1. 2,3-Cyclic UMP 3-nucleotidohydrolase, EC 3.1.4.16
   2,3-cyclic UMP(1-) + Water → 3-UMP(2-) + proton  (cytosol)
   Genes: DH43_RS07425 or DH43_RS10960

2. 2,3-Cyclic CMP 3-nucleotidohydrolase, EC 3.1.4.16
   2,3-Cyclic CMP + Water → 3-cmp + proton  (cytosol)
   Genes: DH43_RS10960 or DH43_RS07425

3. 2,3-Cyclic AMP 3-nucleotidohydrolase, EC 3.1.4.16
   2,3-Cyclic AMP + Water → 3-AMP(2-) + proton  (cytosol)
   Genes: DH43_RS10960 or DH43_RS07425

4. 2,3-Cyclic GMP 3-nucleotidohydrolase, EC 3.1.4.16
   2,3-Cyclic GMP + Water → 3-GMP + proton  (cytosol)
   Genes: DH43_RS10960 or DH43_RS07425

5. Adenylate Kinase, EC 2.7.4.3
   AMP + ATP ⇌ 2 ADP  (cytosol)
   Genes: 931455.3.96_17.peg

6. adenylate kinase (Inorganic triphosphate), EC 2.7.4.3
   AMP + triphosphate(5-) ⇌ ADP + Diphosphate  (cytosol)
   Genes: DH43_RS04535

7. Adentylate Kinase (GTP), EC 2.7.4.10, 2.7.4.4
   AMP + GTP ⇌ ADP + GDP  (cytosol)
   Genes: 931455.3.96_17.peg

8. Adenylate Cyclase, EC 4.6.1.1
   ATP → 3,5-cyclic AMP(1-) + Diphosphate  (cytosol)
   Genes: DH43_RS10865 or DH43_RS10865

9. ADPribose Diphosphatase, EC 3.6.1.13
   ADPribose + Water → AMP + 2 proton + alpha-D-Ribose 5-phosphate  (cytosol)
   Genes: DH43_RS13285

10. 3, 5-Bisphosphate Nucleotidase, EC 3.1.3.7, 3.1.3.97
   Water + adenosine 3,5-bismonophosphate(4-) → AMP + hydrogenphosphate  (cytosol)

11. ATPcytidine 5-Phosphotransferase, EC 2.7.1.213, 2.7.1.48
   ATP + Cytidine → ADP + CMP + proton  (cytosol)
   Genes: DH43_RS13845

12. cytidine kinase (GTP), EC 2.7.1.213, 2.7.1.48
   Cytidine + GTP → CMP + GDP + proton  (cytosol)
   Genes: DH43_RS13845

13. Cytidylate Kinase (CMP), EC 2.7.4.14, 2.7.4.25
   ATP + CMP ⇌ ADP + CDP  (cytosol)
   Genes: DH43_RS13175

14. adenylate kinase (CTP)
   AMP + CTP ⇌ ADP + CDP  (cytosol)
   Genes: 931455.3.96_17.peg

15. Nucleoside-Diphosphate Kinase (ATP:CDP), EC 2.7.4.6
   ATP + CDP ⇌ ADP + CTP  (cytosol)
   Genes: DH43_RS13135

16. ribonucleoside-triphosphate reductase (CTP), EC 1.17.4.2
   CTP + Reduced thioredoxin → dCTP + Water + Oxidized thioredoxin  (cytosol)
   Genes: DH43_RS06415

17. adenylate kinase (dCTP)
   AMP + dCTP ⇌ ADP + dCDP  (cytosol)
   Genes: 931455.3.96_17.peg

18. Cytidylate Kinase (dCMP), EC 2.7.4.13, 2.7.4.14, 2.7.4.25
   ATP + dCMP ⇌ ADP + dCDP  (cytosol)
   Genes: DH43_RS13175

19. Nucleoside-Diphosphate Kinase (ATP:dCDP), EC 2.7.4.6
   ATP + dCDP ⇌ ADP + dCTP  (cytosol)
   Genes: DH43_RS13135

20. Ribonucleoside-Diphosphate Reductase (CDP), EC 1.17.4.1
   CDP + Reduced thioredoxin → dCDP + Water + Oxidized thioredoxin  (cytosol)
   Genes: DH43_RS09980 and DH43_RS09985 and DH43_RS09975

21. Deoxyuridine Kinase (ATP:Deoxyuridine), EC 2.7.1.145, 2.7.1.21
   ATP + Deoxyuridine → ADP + dUMP + proton  (cytosol)
   Genes: DH43_RS16675

22. Thymidylate Synthase, EC 2.1.1.45
   dUMP + 5,10-Methylenetetrahydrofolate → 7,8-Dihydrofolate + dTMP  (cytosol)
   Genes: 931455.3.1810_20.peg

23. DTMP Kinase, EC 2.7.4.12, 2.7.4.13, 2.7.4.9
   ATP + dTMP → ADP + dTDP  (cytosol)
   Genes: DH43_RS15360

24. adenylate kinase (dTTP)
   AMP + dTTP ⇌ ADP + dTDP  (cytosol)
   Genes: 931455.3.96_17.peg

25. Nucleoside-Diphosphate Kinase (ATP:dTDP), EC 2.7.4.6
   ATP + dTDP ⇌ ADP + dTTP  (cytosol)
   Genes: DH43_RS13135

26. Deoxyuridine Phosphorylase, EC 2.4.2.1, 2.4.2.2, 2.4.2.3, 2.4.2.4
   Deoxyuridine + hydrogenphosphate ⇌ 2-Deoxy-D-ribose 1-phosphate + uracil  (cytosol)
   Genes: (DH43_RS07380 or DH43_RS16770) or DH43_RS16755

27. Inosine hydrolase, EC 3.2.2.8
   Water + Inosine → Hypoxanthine + D-ribose  (cytosol)
   Genes: DH43_RS07885

28. Nucleoside-Diphosphate Kinase (ATP:GDP), EC 2.7.4.6
   ATP + GDP ⇌ ADP + GTP  (cytosol)
   Genes: DH43_RS13135

29. Nucleoside-Diphosphate Kinase (ATP:UDP), EC 2.7.4.6
   ATP + UDP ⇌ ADP + UTP  (cytosol)
   Genes: 931455.3.1850_16.peg

30. CTP Synthase (NH3), EC 6.3.4.2
   ATP + Ammonium + UTP → ADP + CTP + 2 proton + hydrogenphosphate  (cytosol)
   Genes: DH43_RS16710

31. UTPcytidine 5-phosphotransferase, EC 2.7.1.48
   Cytidine + UTP → CMP + proton + UDP  (cytosol)
   Genes: DH43_RS13845

32. ribonucleoside-triphosphate reductase (UTP), EC 1.17.4.2
   Reduced thioredoxin + UTP → dUTP + Water + Oxidized thioredoxin  (cytosol)
   Genes: DH43_RS06415

33. adenylate kinase (dUTP)
   AMP + dUTP ⇌ ADP + dUDP  (cytosol)
   Genes: 931455.3.96_17.peg

34. Nucleoside-Diphosphate Kinase (ATP:dUDP), EC 2.7.4.6
   ATP + dUDP ⇌ ADP + dUTP  (cytosol)
   Genes: DH43_RS13135

35. Uridine triphosphate:AMP phosphotransferase, EC 2.7.4.10
   AMP + UTP ⇌ ADP + UDP  (cytosol)
   Genes: 931455.3.96_17.peg

36. 5-Nucleotidase (AMP), EC 3.1.3.5
   AMP + Water → Adenosine + hydrogenphosphate  (cytosol)
   Genes: DH43_RS07000

37. Purine-Nucleoside Phosphorylase (Adenosine), EC 2.4.2.1
   Adenosine + hydrogenphosphate ⇌ Adenine + alpha-D-Ribose 1-phosphate  (cytosol)
   Genes: DH43_RS07380 or DH43_RS16770

38. Purine-Nucleoside Phosphorylase (Xanthosine), EC 2.4.2.-, 2.4.2.1
   hydrogenphosphate + xanthosine ⇌ alpha-D-Ribose 1-phosphate + Xanthine  (cytosol)
   Genes: DH43_RS16770 or DH43_RS07380

39. Ribonucleoside-Diphosphate Reductase (ADP), EC 1.17.4.1
   ADP + Reduced thioredoxin → dADP + Water + Oxidized thioredoxin  (cytosol)
   Genes: DH43_RS09975 and DH43_RS09985 and DH43_RS09980

40. adenylate kinase (dATP)
   AMP + dATP ⇌ ADP + dADP  (cytosol)
   Genes: 931455.3.96_17.peg

41. guanylate kinase (GMPdATP), EC 2.7.4.8
   dATP + GMP ⇌ dADP + GDP  (cytosol)
   Genes: DH43_RS11875

42. Nucleoside-Diphosphate Kinase (ATP:dADP), EC 2.7.4.6
   ATP + dADP ⇌ ADP + dATP  (cytosol)
   Genes: DH43_RS13135

43. ATP:AMP Phosphotransferase Ec:2.7.4.11
   ATP + dAMP(2-) ⇌ ADP + dADP  (cytosol)
   Genes: DH43_RS04535

44. Ribonucleoside-Diphosphate Reductase (GDP), EC 1.17.4.1
   GDP + Reduced thioredoxin → dGDP + Water + Oxidized thioredoxin  (cytosol)
   Genes: DH43_RS09975 and DH43_RS09980 and DH43_RS09985

45. adenylate kinase (dGTP)
   AMP + dGTP ⇌ ADP + dGDP  (cytosol)
   Genes: 931455.3.96_17.peg

46. Deoxyguanylate Kinase (dGMP:ATP), EC 2.7.4.12, 2.7.4.13, 2.7.4.8
   ATP + dGMP ⇌ ADP + dGDP  (cytosol)
   Genes: DH43_RS11875

47. Nucleoside-Diphosphate Kinase (ATP:dGDP), EC 2.7.4.6
   ATP + dGDP ⇌ ADP + dGTP  (cytosol)
   Genes: DH43_RS13135

48. Ribonucleoside-Diphosphate Reductase (UDP), EC 1.17.4.1
   Reduced thioredoxin + UDP → dUDP + Water + Oxidized thioredoxin  (cytosol)
   Genes: DH43_RS09975 and DH43_RS09985 and DH43_RS09980

49. ribonucleoside-triphosphate reductase (ATP), EC 1.17.4.2
   ATP + Reduced thioredoxin → dATP + Water + Oxidized thioredoxin  (cytosol)
   Genes: DH43_RS06415

50. ribonucleoside-triphosphate reductase (GTP), EC 1.17.4.2
   GTP + Reduced thioredoxin → dGTP + Water + Oxidized thioredoxin  (cytosol)
   Genes: DH43_RS06415

51. Thymidine Kinase (ATP:Thymidine), EC 2.7.1.145, 2.7.1.21
   ATP + Thymidine → ADP + dTMP + proton  (cytosol)
   Genes: DH43_RS16675

52. uridylate kinase (UMP), EC 2.7.4.22
   ATP + UMP → ADP + UDP  (cytosol)

53. Adenylosuccinate Synthase, EC 6.3.4.4
   L-aspartate + GTP + IMP → N6-(1,2-Dicarboxyethyl)-AMP + GDP + 2 proton + hydrogenphosphate  (cytosol)
   Genes: 931455.3.591.peg

54. ITPcytidine 5-phosphotransferase, EC 2.7.4.14
   Cytidine + ITP(3-) → CMP + proton + IDP(3-)  (cytosol)
   Genes: DH43_RS13175

55. Nucleoside-Diphosphate Kinase (ATP:IDP), EC 2.7.4.6
   ATP + IDP(3-) ⇌ ADP + ITP(3-)  (cytosol)
   Genes: DH43_RS13135

56. Deoxyadenosine Kinase, EC 2.7.1.145, 2.7.1.74, 2.7.1.76
   ATP + 2-deoxyadenosine → ADP + dAMP(2-) + proton  (cytosol)
   Genes: (DH43_RS09135 or DH43_RS09130) and (DH43_RS09130 or DH43_RS09135)

57. 5-Nucleotidase (dAMP), EC 3.1.3.5, 3.1.3.89
   dAMP(2-) + Water → 2-deoxyadenosine + hydrogenphosphate  (cytosol)
   Genes: DH43_RS07000

58. Guanylate Kinase (GMP:ATP), EC 2.7.4.8
   ATP + GMP ⇌ ADP + GDP  (cytosol)
   Genes: DH43_RS11875

59. GMP Reductase, EC 1.7.1.7
   GMP + 2 proton + Nicotinamide adenine dinucleotide phosphate - reduced → IMP + Nicotinamide adenine dinucleotide phosphate + Ammonium  (cytosol)
   Genes: 931455.3.1723.peg

60. IMP Dehydrogenase, EC 1.1.1.205
   Water + IMP + Nicotinamide adenine dinucleotide → proton + Nicotinamide adenine dinucleotide - reduced + Xanthosine 5-phosphate  (cytosol)
   Genes: 931455.3.927_21.peg

61. GMP Synthase, EC 6.3.5.2
   ATP + L-glutamine + Water + Xanthosine 5-phosphate → AMP + L-glutamate + GMP + 2 proton + Diphosphate  (cytosol)
   Genes: 931455.3.926_17.peg

62. 5-Nucleotidase (GMP), EC 3.1.3.5
   GMP + Water → Guanosine + hydrogenphosphate  (cytosol)
   Genes: DH43_RS07000

63. Guanosine ribohydrolase, EC 3.2.2.1
   Guanosine + Water → Guanine + D-ribose  (cytosol)
   Genes: DH43_RS07885

64. 5-Nucleotidase (XMP), EC 3.1.3.5
   Water + Xanthosine 5-phosphate → hydrogenphosphate + xanthosine  (cytosol)
   Genes: DH43_RS07000

65. Xanthosine hydrolase, EC 3.2.2.8
   Water + xanthosine → D-ribose + Xanthine  (cytosol)
   Genes: DH43_RS07885

66. 5-Nucleotidase (dGMP), EC 3.1.3.5, 3.1.3.89
   dGMP + Water → Deoxyguanosine + hydrogenphosphate  (cytosol)
   Genes: DH43_RS07000

67. ATP:Deoxyguanosine 5-Phosphotransferase, EC 2.7.1.113
   ATP + Deoxyguanosine → ADP + dGMP + proton  (cytosol)
   Genes: (DH43_RS09130 or DH43_RS09135) and (DH43_RS09135 or DH43_RS09130)

Subsystem: Nucleotide interconversion